Vitamin B6 metabolism in Clostridium saccharobutylicum DSM 13864
Subsystem of KBase model GCF_000473995.1, a genome-scale metabolic model of Clostridium saccharobutylicum DSM 13864. It holds 7 reactions and 6 genes.
The model file names no subsystems; reactions are grouped by the subsystem or pathway that their identifiers have in BiGG, VMH, KEGG or MetaCyc, so a group may be only a fragment of its pathway.

reaction | equation | compartment | EC | gene rule | PMID
D-erythrose 4-phosphate:NAD+ oxidoreductase | H2O + NAD + D-Erythrose4-phosphate => NADH + 2 H+ + 4-Phosphoerythronate | cytosol | 1.2.1.72 | gap [CLSA_RS19440] | -
ATP:pyridoxal 5'-phosphotransferase | ATP + Pyridoxal <=> ADP + Pyridoxal phosphate + H+ | cytosol | 2.7.1.35 | CLSA_RS13920 | -
O-Phospho-4-hydroxy-L-threonine phospho-lyase (adding water) | H2O + 4-(Phosphonooxy)-threonine => Phosphate + 4-Hydroxy-L-threonine | cytosol | 4.2.3.1 | thrC [CLSA_RS15120] | -
ATP:pyridoxine 5'-phosphotransferase | ATP + Pyridoxol <=> ADP + H+ + Pyridoxine phosphate | cytosol | 2.7.1.-, 2.7.1.35 | CLSA_RS13920 | -
ATP:pyridoxal 5'-phosphotransferase | ATP + PM <=> ADP + H+ + Pyridoxamine phosphate | cytosol | 2.7.1.35 | CLSA_RS13920 | -
Pyridoxal 5-phosphate synthase | L-Glutamine + Glyceraldehyde3-phosphate + D-Ribulose5-phosphate => 3 H2O + Phosphate + Pyridoxal phosphate + L-Glutamate + H+ | cytosol | - | pdxT [CLSA_RS21570] or pdxS [CLSA_RS21575] | -
O-Phospho-4-hydroxy-L-threonine:2-oxoglutarate aminotransferase | 2-Oxoglutarate + 4-(Phosphonooxy)-threonine <=> L-Glutamate + 2-Oxo-3-hydroxy-4-phosphobutanoate | cytosol | 2.6.1.52 | serC [CLSA_RS03460] | -